One subsystem of AGORA2 Salmonella enterica subsp enterica serovar Typhi str ST0208, a genome-scale metabolic model of Salmonella enterica subsp enterica serovar Typhi str ST0208, version 2.01: 207 reactions and 63 genes (part 1 of 2).

- 2-Acyl-1-(1-Alkenyl)-Sn-Glycero-3-Phosphate + H2O ⇌ 1-Alkenyl-2-acylglycerol + 2 H+ + phosphate in the cytosol. 2-Acyl-1-(1-alkenyl)-sn-glycero-3-phosphate hydrolase, encoded by WP_000840119.1.
- 1-alkyl 2-acylglycerol + CDPcholine ⇌ 1-alkyl 2-acylglycerol 3-phosphocholine + CMP + H2O + H+ in the cytosol. 1-Alkyl-2-acylglycerol: choline phosphotransferase, encoded by WP_000052221.1.
- 1-alkyl-sn-glycerol 3-phosphate(1-) + Acetyl-CoA + H+ ⇌ 2-Acetyl-1-alkyl-sn-glycero-3-phosphate + CoA in the cytosol. Acetyl-CoA:1-alkyl-sn-glycero-3-phosphate 2-O-acetyltransferase, encoded by Y3W_RS0104110 or WP_001263882.1.
- 14-methyl-hexa-decanoyl-ACP + CoA ⇌ acyl carrier protein + fa12coa,Anteiso-C17:0 CoA Anteisoheptadecanoyl-CoA in the cytosol. 14-methyl-hexa-decanoyl-ACP[acyl-carrier-protein] transferase (EC 2.3.1.180), encoded by Y3W_RS0106365. MetaNetX MNXR53361.
- 2-methylbutanoyl-CoA(4-) + acyl carrier protein ⇌ 2-methylbutanoyl-ACP,2-methylbutyryl-ACP + CoA in the cytosol. 2-methylbutanoyl-CoA[acyl-carrier-protein] transferase (EC 2.3.1.180), encoded by Y3W_RS0106365. MetaNetX MNXR53357.
- 12-methyl-tetra-decanoyl-ACP + CoA ⇌ acyl carrier protein + fa4coa,Anteiso-C15:0 CoA Anteisopentadecanoyl-CoA in the cytosol. 12-methyl-tetra-decanoyl-ACP[acyl-carrier-protein] transferase (EC 2.3.1.180), encoded by Y3W_RS0106365. MetaNetX MNXR53360.
- acyl carrier protein + isobutyryl-CoA(4-) ⇌ 2-methylpropionyl-ACP,isobutyryl-ACP + CoA in the cytosol. 2-methylpropionyl-CoA[acyl-carrier-protein] transferase (EC 2.3.1.180), encoded by Y3W_RS0106365. MetaNetX MNXR53359.
- 14-methyl-pentadecanoyl-ACP + CoA ⇌ acyl carrier protein + fa6coa,Iso-C16:0 CoA Isohexadecanoyl-CoA in the cytosol. 14-methyl-pentadecanoyl-ACP[acyl-carrier-protein] transferase (EC 2.3.1.180), encoded by Y3W_RS0106365. MetaNetX MNXR53365.
- 15-methyl-hexa-decanoyl-ACP + CoA ⇌ acyl carrier protein + fa11coa, Iso-C17:0 CoA Isoheptadecanoyl-CoA in the cytosol. 15-methyl-hexa-decanoyl-ACP[acyl-carrier-protein] transferase (EC 2.3.1.180), encoded by Y3W_RS0106365. MetaNetX MNXR53363.
- 13-methyl-tetra-decanoyl-ACP + CoA ⇌ acyl carrier protein + fa3coa,Iso-C15:0 CoA Isopentadecanoyl-CoA in the cytosol. 13-methyl-tetra-decanoyl-ACP[acyl-carrier-protein] transferase (EC 2.3.1.180), encoded by Y3W_RS0106365. MetaNetX MNXR53362.
- 12-methyl-tridecanoyl-ACP + CoA ⇌ acyl carrier protein + fa1coa,Iso-C14:0 CoA Isotetradecanoyl-CoA in the cytosol. 12-methyl-tridecanoyl-ACP[acyl-carrier-protein] transferase (EC 2.3.1.180), encoded by Y3W_RS0106365. MetaNetX MNXR53364.
- acyl carrier protein + Isovaleryl-CoA ⇌ 3-methylbutanoyl-ACP,isovaleryl-ACP + CoA in the cytosol. 3-methylbutanoyl-CoA[acyl-carrier-protein] transferase (EC 2.3.1.180), encoded by Y3W_RS0106365. MetaNetX MNXR53358.
- CoA + Palmitoyl-ACP (n-C16:0ACP) ⇌ acyl carrier protein + Palmitoyl-CoA (n-C16:0CoA) in the cytosol. hexadecanoyl-ACP[acyl-carrier-protein] transferase (EC 2.3.1.180), encoded by Y3W_RS0106365. MetaNetX MNXR78083.
- CoA + Octadecanoyl-ACP (n-C18:0ACP) ⇌ acyl carrier protein + Stearoyl-CoA (n-C18:0CoA) in the cytosol. stearyl-ACP[acyl-carrier-protein] transferase (EC 2.3.1.180), encoded by Y3W_RS0106365. MetaNetX MNXR53368.
- CoA + Myristoyl-ACP (n-C14:0ACP) ⇌ acyl carrier protein + Tetradecanoyl-CoA (n-C14:0CoA) in the cytosol. tetradecanoyl-ACP[acyl-carrier-protein] transferase (EC 2.3.1.180), encoded by Y3W_RS0106365. MetaNetX MNXR53366.
- 1-tetradecanoyl-sn-glycerol 3-phosphate + Tetradecanoyl-CoA (n-C14:0CoA) → CoA + 1,2-ditetradecanoyl-sn-glycerol 3-phosphate in the cytosol. myristoyl-1-acylglycerol-3-phosphate O-acyltransferase (EC 2.3.1.51), encoded by WP_000965730.1 or Y3W_RS0102560. MetaNetX MNXR94333.
- CTP + H+ + 1,2-ditetradecanoyl-sn-glycerol 3-phosphate → CDP-1,2-ditetradecanoylglycerol + Diphosphate in the cytosol. CDP-diacylglycerol synthetase (n-C14:0) (EC 2.7.7.41), encoded by WP_000922422.1 or Y3W_RS0113235. MetaNetX MNXR82152.
- CDP-1,2-ditetradecanoylglycerol + H2O → CMP + 2 H+ + 1,2-ditetradecanoyl-sn-glycerol 3-phosphate in the cytosol. CDP-Diacylglycerol pyrophostatase (n-C14:0) (EC 3.6.1.26), encoded by WP_000750765.1 or Y3W_RS0101910. MetaNetX MNXR81884.
- CDP-1,2-ditetradecanoylglycerol + Glycerol 3-phosphate → CMP + H+ + Phosphatidylglycerophosphate (ditetradecanoyl, n-C14:0) in the cytosol. Phosphatidylglycerol synthase (n-C14:0) (EC 2.7.8.5), encoded by WP_001160192.1 or Y3W_RS0116025. MetaNetX MNXR69693.
- H2O + Phosphatidylglycerophosphate (ditetradecanoyl, n-C14:0) → Phosphatidylglycerol (ditetradecanoyl, n-C14:0) + phosphate in the cytosol. phosphatidylglycerol phosphate phosphatase (n-C14:0) (EC 3.1.3.27), encoded by (WP_000154063.1 or Y3W_RS0118050) or (Y3W_RS0116950 or WP_000948651.1). MetaNetX MNXR94243.
- 2 Phosphatidylglycerol (ditetradecanoyl, n-C14:0) ⇌ cardiolipin (tetratetradecanoyl, n-C14:0) + Glycerol in the cytosol. myristoyl-cardiolipin synthase (EC 2.7.8.-), encoded by Y3W_RS0117105 or Y3W_RS0110120. MetaNetX MNXR94338.
- 2 Phosphatidylglycerol (dihexadecanoyl, n-C16:0) ⇌ cardiolipin (tetrahexadecanoyl, n-C16:0) + Glycerol in the cytosol. palmitoyl-cardiolipin synthase (EC 2.7.8.-), encoded by Y3W_RS0110120 or Y3W_RS0117105. MetaNetX MNXR80553.
- 2 Phosphatidylglycerol (dioctadecanoyl, n-C18:0) ⇌ cardiolipin (tetraoctadecanoyl, n-C18:0) + Glycerol in the cytosol. stearoyl-cardiolipin synthase (EC 2.7.8.-), encoded by Y3W_RS0117105 or Y3W_RS0110120. MetaNetX MNXR80555.
- 2 Phosphatidylglycerol (12-methyl-tetradecanoyl, anteiso-C15) ⇌ cardiolipin (12-methyl-tetradecanoyl, anteiso-C15) + Glycerol in the cytosol. anteisopentadecanoyl-cardiolipin synthase (EC 2.7.8.-), encoded by Y3W_RS0117105 or Y3W_RS0110120. MetaNetX MNXR80560.
- 2 Phosphatidylglycerol (14-methyl-hexadecanoyl, anteiso-C17) ⇌ cardiolipin (14-methyl-hexadecanoyl, anteiso-C17) + Glycerol in the cytosol. anteisoheptadecanoyl-cardiolipin synthase (EC 2.7.8.-), encoded by Y3W_RS0110120 or Y3W_RS0117105. MetaNetX MNXR80557.
- 2 Phosphatidylglycerol (12-methyltridecanoyl, iso-C14) ⇌ cardiolipin (12-methyl-tridecanoyl, iso-C14) + Glycerol in the cytosol. isotetradecanoyl-cardiolipin synthase (EC 2.7.8.-), encoded by Y3W_RS0110120 or Y3W_RS0117105. MetaNetX MNXR80558.
- 2 Phosphatidylglycerol (13-methyltetradecanoyl, iso-C15) ⇌ cardiolipin (13-methyl-tetradecanoyl, iso-C15) + Glycerol in the cytosol. isopentadecanoyl-cardiolipin synthase (EC 2.7.8.-), encoded by Y3W_RS0110120 or Y3W_RS0117105. MetaNetX MNXR80559.
- 2 Phosphatidylglycerol (14-methylpentadecanoyl, iso-C16) ⇌ cardiolipin (14-methyl-pentadecanoyl, iso-C16) + Glycerol in the cytosol. isohexadecanoyl-cardiolipin synthase (EC 2.7.8.-), encoded by Y3W_RS0110120 or Y3W_RS0117105. MetaNetX MNXR80561.
- 2 Phosphatidylglycerol (15-methyl-hexadecanoyl, iso-C17) ⇌ cardiolipin (15-methyl-hexadecanoyl, iso-C17) + Glycerol in the cytosol. isoheptadecanoyl-cardiolipin synthase (EC 2.7.8.-), encoded by Y3W_RS0117105 or Y3W_RS0110120. MetaNetX MNXR80556.
- Glycerol → 3-Hydroxypropanal + H2O in the cytosol. Glycerol dehydratase (EC 4.2.1.30), encoded by WP_001256897.1. MetaNetX MNXR70808.
- Glycerol + NAD+ → glycerone + H+ + NADH in the cytosol. Glycerol dehydrogenase (EC 1.1.1.6), encoded by Y3W_RS0101420 or Y3W_RS0101420. MetaNetX MNXR69172.
- Glycerol ⇌ H2O + (S)-lactaldehyde in the cytosol. Glycerol hydro-lyase (EC 4.2.1.30), encoded by WP_001256897.1. MetaNetX MNXR73724.
- ATP + Glycerol → ADP + Glycerol 3-phosphate + H+ in the cytosol. Glycerol Kinase (EC 2.7.1.30), encoded by Y3W_RS0102020 or WP_000137244.1. Rhea 21647; KEGG R00847; MetaNetX MNXR100348.
- Dodecanoyl-ACP (n-C12:0ACP) + Glycerol 3-phosphate → 1-acyl-sn-glycerol 3-phosphate(2-) + acyl carrier protein in the cytosol. glycerol-3-phosphate acyltransferase (C12:0) (EC 2.3.1.15), encoded by (Y3W_RS0117570 or WP_001272784.1) or (Y3W_RS0102390 and Y3W_RS0106355). MetaNetX MNXR55513.
- 1-acyl-sn-glycerol 3-phosphate(2-) + Dodecanoyl-ACP (n-C12:0ACP) → acyl carrier protein + 1,2-didodecanoyl-sn-glycerol 3-phosphate in the cytosol. 1-tetradecanoyl-sn-glycerol 3-phosphate O-acyltransferase (n-C12:0) (EC 2.3.1.51), encoded by Y3W_RS0102560 or WP_000965730.1. MetaNetX MNXR68311.
- CTP + H+ + 1,2-didodecanoyl-sn-glycerol 3-phosphate → CDP-1,2-didodecanoylglycerol + Diphosphate in the cytosol. CDP-diacylglycerol synthetase (n-C12:0) (EC 2.7.7.41), encoded by WP_000922422.1 or Y3W_RS0113235. MetaNetX MNXR68647.
- CDP-1,2-didodecanoylglycerol + H2O → CMP + 2 H+ + 1,2-didodecanoyl-sn-glycerol 3-phosphate in the cytosol. CDP-Diacylglycerol pyrophostatase (n-C12:0) (EC 3.6.1.26), encoded by Y3W_RS0101910 or WP_000750765.1. MetaNetX MNXR68488.
- CDP-1,2-didodecanoylglycerol + Glycerol 3-phosphate → CMP + H+ + Phosphatidylglycerophosphate (didodecanoyl, n-C12:0) in the cytosol. Phosphatidylglycerol synthase (n-C12:0) (EC 2.7.8.5), encoded by Y3W_RS0116025 or WP_001160192.1. MetaNetX MNXR69692.
- H2O + Phosphatidylglycerophosphate (didodecanoyl, n-C12:0) → Phosphatidylglycerol (didodecanoyl, n-C12:0) + phosphate in the cytosol. phosphatidylglycerol phosphate phosphatase (n-C14:0) (EC 3.1.3.27), encoded by (Y3W_RS0118050 or WP_000154063.1) or (WP_000948651.1 or Y3W_RS0116950). MetaNetX MNXR69680.
- CDP-1,2-didodecanoylglycerol + L-serine → CMP + H+ + phosphatidylserine (didodecanoyl, n-C12:0) in the cytosol. Phosphatidylserine syntase (n-C12:0) (EC 2.7.8.8), encoded by Y3W_RS0100060. MetaNetX MNXR69812.
- H+ + phosphatidylserine (didodecanoyl, n-C12:0) → CO2 + phosphatidylethanolamine (didodecanoyl, n-C12:0) in the cytosol. Phosphatidylserine decarboxylase (n-C12:0) (EC 4.1.1.65), encoded by Y3W_RS0123900. MetaNetX MNXR84034.
- 1-acyl-sn-glycerol 3-phosphate(2-) + H2O → laurate + Glycerol 3-phosphate + H+ in the cytosol. Lysophospholipase L1 (2-acylglycerophosphotidate, n-C12:0) (EC 3.1.1.5), encoded by WP_000487681.1 or Y3W_RS0106775. MetaNetX MNXR3269.
- Glycerol 3-phosphate + Myristoyl-ACP (n-C14:0ACP) → 1-tetradecanoyl-sn-glycerol 3-phosphate + acyl carrier protein in the cytosol. glycerol-3-phosphate acyltransferase (C14:0) (EC 2.3.1.15), encoded by (WP_001272784.1 or Y3W_RS0117570) or (Y3W_RS0102390 and Y3W_RS0106355). MetaNetX MNXR69065.
- 1-tetradecanoyl-sn-glycerol 3-phosphate + Myristoyl-ACP (n-C14:0ACP) → acyl carrier protein + 1,2-ditetradecanoyl-sn-glycerol 3-phosphate in the cytosol. 1-tetradecanoyl-sn-glycerol 3-phosphate O-acyltransferase (n-C14:0) (EC 2.3.1.51), encoded by WP_000965730.1 or Y3W_RS0102560. MetaNetX MNXR81582.
- 1-tetradecanoyl-sn-glycerol 3-phosphate + H2O → Glycerol 3-phosphate + H+ + tetradecanoate (n-C14:0) in the cytosol. Lysophospholipase L1 (2-acylglycerophosphotidate, n-C14:0) (EC 3.1.1.5), encoded by WP_000487681.1 or Y3W_RS0106775. MetaNetX MNXR3270.
- Glycerol 3-phosphate + cis-tetradec-7-enoyl-[acyl-carrier protein] (n-C14:1) → 1-tetradec-7-enoyl-sn-glycerol 3-phosphate + acyl carrier protein in the cytosol. glycerol-3-phosphate acyltransferase (C14:1) (EC 2.3.1.15), encoded by (WP_001272784.1 or Y3W_RS0117570) or (Y3W_RS0106355 and Y3W_RS0102390). MetaNetX MNXR69066.
- 1-tetradec-7-enoyl-sn-glycerol 3-phosphate + cis-tetradec-7-enoyl-[acyl-carrier protein] (n-C14:1) → acyl carrier protein + 1,2-ditetradec-7-enoyl-sn-glycerol 3-phosphate in the cytosol. 1-tetradec-7-enoyl-sn-glycerol 3-phosphate O-acyltransferase (n-C14:1) (EC 2.3.1.51), encoded by Y3W_RS0102560 or WP_000965730.1. MetaNetX MNXR68313.
- CTP + H+ + 1,2-ditetradec-7-enoyl-sn-glycerol 3-phosphate → CDP-1,2-ditetradec-7-enoylglycerol + Diphosphate in the cytosol. CDP-diacylglycerol synthetase (n-C14:1) (EC 2.7.7.41), encoded by Y3W_RS0113235 or WP_000922422.1. MetaNetX MNXR68649.
- CDP-1,2-ditetradec-7-enoylglycerol + H2O → CMP + 2 H+ + 1,2-ditetradec-7-enoyl-sn-glycerol 3-phosphate in the cytosol. CDP-Diacylglycerol pyrophostatase (n-C14:1) (EC 3.6.1.26), encoded by WP_000750765.1 or Y3W_RS0101910. MetaNetX MNXR68490.
- CDP-1,2-ditetradec-7-enoylglycerol + Glycerol 3-phosphate → CMP + H+ + Phosphatidylglycerophosphate (ditetradec-7-enoyl, n-C14:1) in the cytosol. Phosphatidylglycerol synthase (n-C14:1) (EC 2.7.8.5), encoded by WP_001160192.1 or Y3W_RS0116025. MetaNetX MNXR69694.
- H2O + Phosphatidylglycerophosphate (ditetradec-7-enoyl, n-C14:1) → Phosphatidylglycerol (ditetradec-7-enoyl, n-C14:1) + phosphate in the cytosol. phosphatidylglycerol phosphate phosphatase (n-C14:1) (EC 3.1.3.27), encoded by (Y3W_RS0118050 or WP_000154063.1) or (Y3W_RS0116950 or WP_000948651.1). MetaNetX MNXR94244.
- CDP-1,2-ditetradec-7-enoylglycerol + L-serine → CMP + H+ + phosphatidylserine (ditetradec-7-enoyl, n-C14:1) in the cytosol. Phosphatidylserine syntase (n-C14:1) (EC 2.7.8.8), encoded by Y3W_RS0100060. MetaNetX MNXR69814.
- H+ + phosphatidylserine (ditetradec-7-enoyl, n-C14:1) → CO2 + phosphatidylethanolamine (ditetradec-7-enoyl, n-C14:1) in the cytosol. Phosphatidylserine decarboxylase (n-C14:1) (EC 4.1.1.65), encoded by Y3W_RS0123900. MetaNetX MNXR94266.
- 1-tetradec-7-enoyl-sn-glycerol 3-phosphate + H2O → Glycerol 3-phosphate + H+ + tetradecenoate (n-C14:1) in the cytosol. Lysophospholipase L1 (2-acylglycerophosphotidate, n-C14:1) (EC 3.1.1.5), encoded by Y3W_RS0106775 or WP_000487681.1. MetaNetX MNXR69333.
- Glycerol 3-phosphate + Palmitoyl-ACP (n-C16:0ACP) → 1-hexadecanoyl-sn-glycerol 3-phosphate + acyl carrier protein in the cytosol. glycerol-3-phosphate acyltransferase (C16:0) (EC 2.3.1.15), encoded by (Y3W_RS0117570 or WP_001272784.1) or (Y3W_RS0106355 and Y3W_RS0102390). MetaNetX MNXR69067.
- 1-hexadecanoyl-sn-glycerol 3-phosphate + Palmitoyl-CoA (n-C16:0CoA) → CoA + 1,2-dihexadecanoyl-sn-glycerol 3-phosphate in the cytosol. palmitoyl-1-acylglycerol-3-phosphate O-acyltransferase (EC 2.3.1.51), encoded by Y3W_RS0102560 or WP_000965730.1. MetaNetX MNXR94332.
- CTP + H+ + 1,2-dihexadecanoyl-sn-glycerol 3-phosphate → CDP-1,2-dihexadecanoylglycerol + Diphosphate in the cytosol. CDP-diacylglycerol synthetase (n-C16:0) (EC 2.7.7.41), encoded by Y3W_RS0113235 or WP_000922422.1. MetaNetX MNXR82153.
- CDP-1,2-dihexadecanoylglycerol + H2O → CMP + 2 H+ + 1,2-dihexadecanoyl-sn-glycerol 3-phosphate in the cytosol. CDP-Diacylglycerol pyrophostatase (n-C16:0) (EC 3.6.1.26), encoded by WP_000750765.1 or Y3W_RS0101910. MetaNetX MNXR81885.
- CDP-1,2-dihexadecanoylglycerol + Glycerol 3-phosphate → CMP + H+ + Phosphatidylglycerophosphate (dihexadecanoyl, n-C16:0) in the cytosol. Phosphatidylglycerol synthase (n-C16:0) (EC 2.7.8.5), encoded by Y3W_RS0116025 or WP_001160192.1. MetaNetX MNXR69695.
- H2O + Phosphatidylglycerophosphate (dihexadecanoyl, n-C16:0) → Phosphatidylglycerol (dihexadecanoyl, n-C16:0) + phosphate in the cytosol. phosphatidylglycerol phosphate phosphatase (n-C16:0) (EC 3.1.3.27), encoded by (Y3W_RS0118050 or WP_000154063.1) or (WP_000948651.1 or Y3W_RS0116950). MetaNetX MNXR69683.
- CDP-1,2-dihexadecanoylglycerol + L-serine → CMP + H+ + phosphatidylserine (dihexadecanoyl, n-C16:0) in the cytosol. Phosphatidylserine syntase (n-C16:0) (EC 2.7.8.8), encoded by Y3W_RS0100060. MetaNetX MNXR69815.
- H+ + phosphatidylserine (dihexadecanoyl, n-C16:0) → CO2 + phosphatidylethanolamine (dihexadecanoyl, n-C16:0) in the cytosol. Phosphatidylserine decarboxylase (n-C16:0) (EC 4.1.1.65), encoded by Y3W_RS0123900. MetaNetX MNXR69804.
- 1-hexadecanoyl-sn-glycerol 3-phosphate + Palmitoyl-ACP (n-C16:0ACP) → acyl carrier protein + 1,2-dihexadecanoyl-sn-glycerol 3-phosphate in the cytosol. 1-hexadecanoyl-sn-glycerol 3-phosphate O-acyltransferase (n-C16:0) (EC 2.3.1.51), encoded by WP_000965730.1 or Y3W_RS0102560. MetaNetX MNXR81583.
- 1-hexadecanoyl-sn-glycerol 3-phosphate + H2O → Glycerol 3-phosphate + H+ + Hexadecanoate (n-C16:0) in the cytosol. Lysophospholipase L1 (2-acylglycerophosphotidate, n-C16:0) (EC 3.1.1.5), encoded by Y3W_RS0106775 or WP_000487681.1. MetaNetX MNXR69334.
- Glycerol 3-phosphate + cis-hexadec-9-enoyl-[acyl-carrier protein] (n-C16:1) → 1-hexadec-9-enoyl-sn-glycerol 3-phosphate + acyl carrier protein in the cytosol. glycerol-3-phosphate acyltransferase (C16:1) (EC 2.3.1.15), encoded by (WP_001272784.1 or Y3W_RS0117570) or (Y3W_RS0106355 and Y3W_RS0102390). MetaNetX MNXR82925.
- 1-hexadec-9-enoyl-sn-glycerol 3-phosphate + cis-hexadec-9-enoyl-[acyl-carrier protein] (n-C16:1) → acyl carrier protein + 1,2-dihexadec-9-enoyl-sn-glycerol 3-phosphate in the cytosol. 1-hexadec-7-enoyl-sn-glycerol 3-phosphate O-acyltransferase (n-C16:1) (EC 2.3.1.51), encoded by WP_000965730.1 or Y3W_RS0102560. MetaNetX MNXR81585.
- CTP + H+ + 1,2-dihexadec-9-enoyl-sn-glycerol 3-phosphate → CDP-1,2-dihexadec-9-enoylglycerol + Diphosphate in the cytosol. CDP-diacylglycerol synthetase (n-C16:1) (EC 2.7.7.41), encoded by WP_000922422.1 or Y3W_RS0113235. MetaNetX MNXR68652.
- CDP-1,2-dihexadec-9-enoylglycerol + H2O → CMP + 2 H+ + 1,2-dihexadec-9-enoyl-sn-glycerol 3-phosphate in the cytosol. CDP-Diacylglycerol pyrophostatase (n-C16:1) (EC 3.6.1.26), encoded by WP_000750765.1 or Y3W_RS0101910. MetaNetX MNXR68493.
- CDP-1,2-dihexadec-9-enoylglycerol + Glycerol 3-phosphate → CMP + H+ + Phosphatidylglycerophosphate (dihexadec-9-enoyl, n-C16:1) in the cytosol. Phosphatidylglycerol synthase (n-C16:1) (EC 2.7.8.5), encoded by Y3W_RS0116025 or WP_001160192.1. MetaNetX MNXR69697.
- H2O + Phosphatidylglycerophosphate (dihexadec-9-enoyl, n-C16:1) → Phosphatidylglycerol (dihexadec-9-enoyl, n-C16:1) + phosphate in the cytosol. phosphatidylglycerol phosphate phosphatase (n-C16:1) (EC 3.1.3.27), encoded by (WP_000154063.1 or Y3W_RS0118050) or (WP_000948651.1 or Y3W_RS0116950). MetaNetX MNXR69685.
- CDP-1,2-dihexadec-9-enoylglycerol + L-serine → CMP + H+ + phosphatidylserine (dihexadec-9-enoyl, n-C16:1) in the cytosol. Phosphatidylserine syntase (n-C16:1) (EC 2.7.8.8), encoded by Y3W_RS0100060. MetaNetX MNXR69816.
- H+ + phosphatidylserine (dihexadec-9-enoyl, n-C16:1) → CO2 + phosphatidylethanolamine (dihexadec-9enoyl, n-C16:1) in the cytosol. Phosphatidylserine decarboxylase (n-C16:1) (EC 4.1.1.65), encoded by Y3W_RS0123900. MetaNetX MNXR84036.
- 1-hexadec-9-enoyl-sn-glycerol 3-phosphate + H2O → Glycerol 3-phosphate + H+ + Hexadecenoate (n-C16:1) in the cytosol. Lysophospholipase L1 (2-acylglycerophosphotidate, n-C16:1) (EC 3.1.1.5), encoded by WP_000487681.1 or Y3W_RS0106775. MetaNetX MNXR80380.
- Glycerol 3-phosphate + Octadecanoyl-ACP (n-C18:0ACP) → 1-octadecanoyl-sn-glycerol 3-phosphate + acyl carrier protein in the cytosol. glycerol-3-phosphate acyltransferase (C18:0) (EC 2.3.1.15), encoded by (WP_001272784.1 or Y3W_RS0117570) or (Y3W_RS0102390 and Y3W_RS0106355). MetaNetX MNXR82926.
- 1-octadecanoyl-sn-glycerol 3-phosphate + Stearoyl-CoA (n-C18:0CoA) → CoA + 1,2-dioctadecanoyl-sn-glycerol 3-phosphate in the cytosol. stearoyl-1-acylglycerol-3-phosphate O-acyltransferase (EC 2.3.1.51), encoded by WP_000965730.1 or Y3W_RS0102560. MetaNetX MNXR94334.
- CTP + H+ + 1,2-dioctadecanoyl-sn-glycerol 3-phosphate → CDP-1,2-dioctadecanoylglycerol + Diphosphate in the cytosol. CDP-diacylglycerol synthetase (n-C18:0) (EC 2.7.7.41), encoded by WP_000922422.1 or Y3W_RS0113235. MetaNetX MNXR82154.
- CDP-1,2-dioctadecanoylglycerol + H2O → CMP + 2 H+ + 1,2-dioctadecanoyl-sn-glycerol 3-phosphate in the cytosol. CDP-Diacylglycerol pyrophostatase (n-C18:0) (EC 3.6.1.26), encoded by Y3W_RS0101910 or WP_000750765.1. MetaNetX MNXR81886.
- CDP-1,2-dioctadecanoylglycerol + Glycerol 3-phosphate → CMP + H+ + Phosphatidylglycerophosphate (dioctadecanoyl, n-C18:0) in the cytosol. Phosphatidylglycerol synthase (n-C18:0) (EC 2.7.8.5), encoded by Y3W_RS0116025 or WP_001160192.1. MetaNetX MNXR69698.
- H2O + Phosphatidylglycerophosphate (dioctadecanoyl, n-C18:0) → Phosphatidylglycerol (dioctadecanoyl, n-C18:0) + phosphate in the cytosol. phosphatidylglycerol phosphate phosphatase (n-C18:0) (EC 3.1.3.27), encoded by (Y3W_RS0118050 or WP_000154063.1) or (WP_000948651.1 or Y3W_RS0116950). MetaNetX MNXR69686.
- CDP-1,2-dioctadecanoylglycerol + L-serine → CMP + H+ + phosphatidylserine (dioctadecanoyl, n-C18:0) in the cytosol. Phosphatidylserine syntase (n-C18:0) (EC 2.7.8.8), encoded by Y3W_RS0100060. MetaNetX MNXR69817.
- H+ + phosphatidylserine (dioctadecanoyl, n-C18:0) → CO2 + phosphatidylethanolamine (dioctadecanoyl, n-C18:0) in the cytosol. Phosphatidylserine decarboxylase (n-C18:0) (EC 4.1.1.65), encoded by Y3W_RS0123900. MetaNetX MNXR69806.
- 1-octadecanoyl-sn-glycerol 3-phosphate + Octadecanoyl-ACP (n-C18:0ACP) → acyl carrier protein + 1,2-dioctadecanoyl-sn-glycerol 3-phosphate in the cytosol. 1-octadecanoyl-sn-glycerol 3-phosphate O-acyltransferase (n-C18:0) (EC 2.3.1.51), encoded by Y3W_RS0102560 or WP_000965730.1. MetaNetX MNXR81586.
- 1-octadecanoyl-sn-glycerol 3-phosphate + H2O → Glycerol 3-phosphate + H+ + octadecanoate (n-C18:0) in the cytosol. Lysophospholipase L1 (2-acylglycerophosphotidate, n-C18:0) (EC 3.1.1.5), encoded by Y3W_RS0106775 or WP_000487681.1. MetaNetX MNXR69336.
- Glycerol 3-phosphate + cis-octadec-11-enoyl-[acyl-carrier protein] (n-C18:1) → 1-octadec-11-enoyl-sn-glycerol 3-phosphate + acyl carrier protein in the cytosol. glycerol-3-phosphate acyltransferase (C18:1) (EC 2.3.1.15), encoded by (WP_001272784.1 or Y3W_RS0117570) or (Y3W_RS0102390 and Y3W_RS0106355). MetaNetX MNXR82928.
- 1-octadec-11-enoyl-sn-glycerol 3-phosphate + cis-octadec-11-enoyl-[acyl-carrier protein] (n-C18:1) → acyl carrier protein + 1,2-dioctadec-11-enoyl-sn-glycerol 3-phosphate in the cytosol. 1-octadec-7-enoyl-sn-glycerol 3-phosphate O-acyltransferase (n-C18:1) (EC 2.3.1.51), encoded by WP_000965730.1 or Y3W_RS0102560. MetaNetX MNXR81588.
- CTP + H+ + 1,2-dioctadec-11-enoyl-sn-glycerol 3-phosphate → CDP-1,2-dioctadec-11-enoylglycerol + Diphosphate in the cytosol. CDP-diacylglycerol synthetase (n-C18:1) (EC 2.7.7.41), encoded by WP_000922422.1 or Y3W_RS0113235. MetaNetX MNXR68654.
- CDP-1,2-dioctadec-11-enoylglycerol + H2O → CMP + 2 H+ + 1,2-dioctadec-11-enoyl-sn-glycerol 3-phosphate in the cytosol. CDP-Diacylglycerol pyrophostatase (n-C18:1) (EC 3.6.1.26), encoded by Y3W_RS0101910 or WP_000750765.1. MetaNetX MNXR68495.
- CDP-1,2-dioctadec-11-enoylglycerol + Glycerol 3-phosphate → CMP + H+ + Phosphatidylglycerophosphate (dioctadec-11-enoyl, n-C18:1) in the cytosol. Phosphatidylglycerol synthase (n-C18:1) (EC 2.7.8.5), encoded by Y3W_RS0116025 or WP_001160192.1. MetaNetX MNXR69699.
- H2O + Phosphatidylglycerophosphate (dioctadec-11-enoyl, n-C18:1) → Phosphatidylglycerol (dioctadec-11-enoyl, n-C18:1) + phosphate in the cytosol. phosphatidylglycerol phosphate phosphatase (n-C18:1) (EC 3.1.3.27), encoded by (Y3W_RS0118050 or WP_000154063.1) or (WP_000948651.1 or Y3W_RS0116950). MetaNetX MNXR69687.
- CDP-1,2-dioctadec-11-enoylglycerol + L-serine → CMP + H+ + phosphatidylserine (dioctadec-11-enoyl, n-C18:1) in the cytosol. Phosphatidylserine syntase (n-C18:1) (EC 2.7.8.8), encoded by Y3W_RS0100060. MetaNetX MNXR69818.
- H+ + phosphatidylserine (dioctadec-11-enoyl, n-C18:1) → CO2 + phosphatidylethanolamine (dioctadec-11-enoyl, n-C18:1) in the cytosol. Phosphatidylserine decarboxylase (n-C18:1) (EC 4.1.1.65), encoded by Y3W_RS0123900. MetaNetX MNXR69807.
- 1-octadec-11-enoyl-sn-glycerol 3-phosphate + H2O → Glycerol 3-phosphate + H+ + octadecenoate (n-C18:1) in the cytosol. Lysophospholipase L1 (2-acylglycerophosphotidate, n-C18:1) (EC 3.1.1.5), encoded by Y3W_RS0106775 or WP_000487681.1. MetaNetX MNXR69337.
- fa4coa,Anteiso-C15:0 CoA Anteisopentadecanoyl-CoA + Glycerol 3-phosphate + H+ → 1-anteisopentadecanoyl-sn-glycerol 3-phosphate (12-methyl-tetradecanoyl, anteiso-C15) + CoA in the cytosol. anteisopentadecanoyl-glycerol-3-phosphate O-acyltransferase (EC 2.3.1.15), encoded by (Y3W_RS0117570 or WP_001272784.1) or (Y3W_RS0102390 and Y3W_RS0106355). MetaNetX MNXR28666.
- 1-anteisopentadecanoyl-sn-glycerol 3-phosphate (12-methyl-tetradecanoyl, anteiso-C15) + fa4coa,Anteiso-C15:0 CoA Anteisopentadecanoyl-CoA → CoA + H+ + 1,2-dianteisopentadecanoyl-sn-glycerol 3-phosphate (12-methyl-tetradecanoyl, anteiso-C15) in the cytosol. anteisopentadecanoyl-1-acylglycerol-3-phosphate O-acyltransferase (EC 2.3.1.51), encoded by Y3W_RS0102560 or WP_000965730.1. MetaNetX MNXR28675.
- CTP + H+ + 1,2-dianteisopentadecanoyl-sn-glycerol 3-phosphate (12-methyl-tetradecanoyl, anteiso-C15) → CDP-1,2-dianteisopentadecanoylglycerol (12-methyl-tetradecanoyl, anteiso-C15) + Diphosphate in the cytosol. anteisopentadecanoyl-phosphatidate cytidylyltransferase (EC 2.7.7.41), encoded by WP_000922422.1 or Y3W_RS0113235. MetaNetX MNXR80505.
- CDP-1,2-dianteisopentadecanoylglycerol (12-methyl-tetradecanoyl, anteiso-C15) + Glycerol 3-phosphate → CMP + H+ + Phosphatidylglycerophosphate (12-methyl-tetradecanoyl, anteiso-C15) in the cytosol. anteisopentadecanoyl-CDPdiacylglycerolsn-glycerol-3-phosphate 3-phosphatidyltransferase (EC 2.7.8.5), encoded by Y3W_RS0116025 or WP_001160192.1. MetaNetX MNXR28720.
- H2O + Phosphatidylglycerophosphate (12-methyl-tetradecanoyl, anteiso-C15) → Phosphatidylglycerol (12-methyl-tetradecanoyl, anteiso-C15) + phosphate in the cytosol. anteisopentadecanoyl-Phosphatidylglycerophosphate phosphohydrolase (EC 3.1.3.27), encoded by (WP_000154063.1 or Y3W_RS0118050) or (WP_000948651.1 or Y3W_RS0116950). MetaNetX MNXR28726.
- CDP-1,2-dianteisopentadecanoylglycerol (12-methyl-tetradecanoyl, anteiso-C15) + L-serine → CMP + H+ + Phosphatidylserine (12-methyl-tetradecanoyl, anteiso-C15) in the cytosol. anteisopentadecanoyl-CDPdiacylglycerol-serine O-phosphatidyltransferase (EC 2.7.8.8), encoded by Y3W_RS0100060. MetaNetX MNXR28687.
- H+ + Phosphatidylserine (12-methyl-tetradecanoyl, anteiso-C15) → CO2 + Phosphatidylethanolamine (12-methyl-tetradecanoyl, anteiso-C15) in the cytosol. anteisopentadecanoyl-phosphatidylserine decarboxylase (EC 4.1.1.65), encoded by Y3W_RS0123900. MetaNetX MNXR28693.
- fa12coa,Anteiso-C17:0 CoA Anteisoheptadecanoyl-CoA + Glycerol 3-phosphate → 1-anteisoheptadecanoyl-sn-glycerol 3-phosphate (14-methyl-hexadecanoyl, anteiso-C17) + CoA in the cytosol. anteisoheptadecanoyl-glycerol-3-phosphate O-acyltransferase (EC 2.3.1.15), encoded by (Y3W_RS0117570 or WP_001272784.1) or (Y3W_RS0102390 and Y3W_RS0106355). MetaNetX MNXR28663.
- 1-anteisoheptadecanoyl-sn-glycerol 3-phosphate (14-methyl-hexadecanoyl, anteiso-C17) + fa12coa,Anteiso-C17:0 CoA Anteisoheptadecanoyl-CoA → CoA + 1,2-dianteisoheptadecanoyl-sn-glycerol 3-phosphate (14-methyl-hexadecanoyl, anteiso-C17) in the cytosol. anteisoheptadecanoyl-1-acylglycerol-3-phosphate O-acyltransferase (EC 2.3.1.51), encoded by Y3W_RS0102560 or WP_000965730.1. MetaNetX MNXR28671.
- CTP + H+ + 1,2-dianteisoheptadecanoyl-sn-glycerol 3-phosphate (14-methyl-hexadecanoyl, anteiso-C17) → CDP-1,2-dianteisoheptadecanoylglycerol (14-methyl-hexadecanoyl, anteiso-C17) + Diphosphate in the cytosol. anteisoheptadecanoyl-phosphatidate cytidylyltransferase (EC 2.7.7.41), encoded by Y3W_RS0113235 or WP_000922422.1. MetaNetX MNXR80502.
- CDP-1,2-dianteisoheptadecanoylglycerol (14-methyl-hexadecanoyl, anteiso-C17) + Glycerol 3-phosphate → CMP + H+ + Phosphatidylglycerophosphate (14-methyl-hexadecanoyl, anteiso-C17) in the cytosol. anteisoheptadecanoyl-CDPdiacylglycerolsn-glycerol-3-phosphate 3-phosphatidyltransferase (EC 2.7.8.5), encoded by WP_001160192.1 or Y3W_RS0116025. MetaNetX MNXR28717.
- H2O + Phosphatidylglycerophosphate (14-methyl-hexadecanoyl, anteiso-C17) → Phosphatidylglycerol (14-methyl-hexadecanoyl, anteiso-C17) + phosphate in the cytosol. anteisoheptadecanoyl-Phosphatidylglycerophosphate phosphohydrolase (EC 3.1.3.27), encoded by (Y3W_RS0118050 or WP_000154063.1) or (WP_000948651.1 or Y3W_RS0116950). MetaNetX MNXR28723.
- CDP-1,2-dianteisoheptadecanoylglycerol (14-methyl-hexadecanoyl, anteiso-C17) + L-serine → CMP + H+ + Phosphatidylserine (14-methyl-hexadecanoyl, anteiso-C17) in the cytosol. anteisoheptadecanoyl-CDPdiacylglycerol-serine O-phosphatidyltransferase (EC 2.7.8.8), encoded by Y3W_RS0100060. MetaNetX MNXR28684.

Subsystem: Glycerophospholipid metabolism